Cardiolipin Biosynthesis CL(i-13:0/16:0/i-17:0/24:0) (SMP0235569, PW237314)

Organism: Homo sapiens
Category: Metabolite Pathway / Metabolic

Description
Cardiolipin (CL) is an important component of the inner mitochondrial membrane where it constitutes about 20% of the total lipid composition. It is essential for the optimal function of numerous enzymes that are involved in mitochondrial energy metabolism (Wikipedia). Cardiolipin biosynthesis occurs mainly in the mitochondria, but there also exists an alternative synthesis route for CDP-diacylglycerol that takes place in the endoplasmic reticulum. This second route may supplement this pathway. All membrane-localized enzymes are coloured dark green in the image. First, dihydroxyacetone phosphate (or glycerone phosphate) from glycolysis is used by the cytosolic enzyme glycerol-3-phosphate dehydrogenase [NAD(+)] to synthesize sn-glycerol 3-phosphate. Second, the mitochondrial outer membrane enzyme glycerol-3-phosphate acyltransferase esterifies an acyl-group to the sn-1 position of sn-glycerol 3-phosphate to form 1-acyl-sn-glycerol 3-phosphate (lysophosphatidic acid or LPA). Third, the enzyme 1-acyl-sn-glycerol-3-phosphate acyltransferase converts LPA into phosphatidic acid (PA or 1,2-diacyl-sn-glycerol 3-phosphate) by esterifying an acyl-group to the sn-2 position of the glycerol backbone. PA is then transferred to the inner mitochondrial membrane to continue cardiolipin synthesis. Fourth, magnesium-dependent phosphatidate cytidylyltransferase catalyzes the conversion of PA into CDP-diacylglycerol. Fifth, CDP-diacylglycerol--glycerol-3-phosphate 3-phosphatidyltransferase synthesizes phosphatidylglycerophosphate (PGP). Sixth, phosphatidylglycerophosphatase and protein-tyrosine phosphatase dephosphorylates PGP to form phosphatidylglycerol (PG). Last, cardiolipin synthase catalyzes the synthesis of cardiolipin by transferring a phosphatidyl group from a second CDP-diacylglycerol to PG. It requires a divalent metal cation cofactor.

Reactions among these elements
1. Dihydroxyacetone phosphate + NADH => Glycerol 3-phosphate + NAD; enzyme: Glycerol-3-phosphate dehydrogenase [NAD(+)], cytoplasmic (GPD1)
2. Isotridecanoyl-CoA + Glycerol 3-phosphate => Coenzyme A + LysoPA(i-13:0/0:0); enzyme: Glycerol-3-phosphate acyltransferase (GPAM)

Proteins
Glycerol-3-phosphate dehydrogenase [NAD(+)], cytoplasmic (GPD1, P21695); 1-Acyl-sn-glycerol-3-phosphate acyltransferase epsilon (AGPAT5, Q9NUQ2); Phosphatidate cytidylyltransferase 2 (CDS2, O95674); CDP-diacylglycerol--glycerol-3-phosphate 3-phosphatidyltransferase, mitochondrial (PGS1, Q32NB8); Phosphatidylglycerophosphatase and protein-tyrosine phosphatase 1 (PTPMT1, Q8WUK0); Cardiolipin synthase (CRLS1, Q9UJA2); Glycerol-3-phosphate acyltransferase

Genes in the diagram
GPAM

Metabolites
Coenzyme A; Cytidine monophosphate; Cytidine triphosphate; Dihydroxyacetone phosphate; Glycerol 3-phosphate; Hydrogen Ion; Isotridecanoyl-CoA; LysoPA(i-13:0/0:0); NAD; NADH; PG(16:0/16:0); Phosphate; Pyrophosphate; Water

References
PMID 16678169, PMID 21173190, PMID 22409430, PMID 16460752, PMID 24549054, PMID 7772607, PMID 14702039, PMID 17974005